Biosynthesis of secondary metabolites - Klebsiella variicola DX120E (part 1 of 3)
KEGG pathway kvd01110
Organism: Klebsiella variicola DX120E (Prokaryotes > Bacteria > Enterobacteria > Klebsiella)
Derived from the reference map by orthology, which does not show that the pathway is active here.
Class: Pathway map

[Heme biosynthesis, plants and bacteria, glutamate => heme (module M00121, complete in this genome)]
1. L-Glutamate <=> L-Glutamyl-tRNA(Glu). tRNA(Glu) + L-Glutamate + ATP <=> L-Glutamyl-tRNA(Glu) + Diphosphate + AMP (R05578, EC 6.1.1.17). Catalysed by glutamyl-tRNA synthetase: KR75_01300.
2. L-Glutamyl-tRNA(Glu) <=> (S)-4-Amino-5-oxopentanoate. L-Glutamyl-tRNA(Glu) + NADPH + H+ <=> (S)-4-Amino-5-oxopentanoate + tRNA(Glu) + NADP+ (R04109, EC 1.2.1.70). Catalysed by glutamyl-tRNA reductase: KR75_24535.
3. (S)-4-Amino-5-oxopentanoate <=> 5-Aminolevulinate. 5-Aminolevulinate <=> (S)-4-Amino-5-oxopentanoate (R02272, EC 5.4.3.8). Catalysed by glutamate-1-semialdehyde 2,1-aminomutase: KR75_12640.
4. 5-Aminolevulinate <=> Porphobilinogen. 2 5-Aminolevulinate <=> Porphobilinogen + 2 H2O (R00036, EC 4.2.1.24). Catalysed by porphobilinogen synthase: KR75_13400.
5. Porphobilinogen <=> Hydroxymethylbilane. 4 Porphobilinogen + H2O <=> Hydroxymethylbilane + 4 Ammonia (R00084, EC 2.5.1.61). Catalysed by hydroxymethylbilane synthase: KR75_09055.
6. Hydroxymethylbilane <=> Uroporphyrinogen III. Hydroxymethylbilane <=> Uroporphyrinogen III + H2O (R03165, EC 4.2.1.75). Catalysed by uroporphyrinogen-III synthase: KR75_09050.
7. Uroporphyrinogen III <=> Coproporphyrinogen III. Uroporphyrinogen III <=> Coproporphyrinogen III + 4 CO2 (R03197, EC 4.1.1.37). Catalysed by uroporphyrinogen decarboxylase: KR75_09425.
8. Coproporphyrinogen III <=> Protoporphyrinogen IX. Coproporphyrinogen III + Oxygen <=> Protoporphyrinogen IX + 2 CO2 + 2 H2O (R03220, EC 1.3.3.3). Catalysed by coproporphyrinogen III oxidase: KR75_01455. Alternatively: Coproporphyrinogen III + 2 S-Adenosyl-L-methionine <=> Protoporphyrinogen IX + 2 CO2 + 2 L-Methionine + 2 5'-Deoxyadenosine (R06895, EC 1.3.98.3). Catalysed by oxygen-independent coproporphyrinogen III oxidase: KR75_08390.
9. Protoporphyrinogen IX <=> Protoporphyrin. Protoporphyrinogen IX + 3 Quinone <=> Protoporphyrin + 3 Hydroquinone (R09489, EC 1.3.5.3). Catalysed by menaquinone-dependent protoporphyrinogen oxidase: hemG (KR75_09255).
10. Protoporphyrin <=> Heme. Protoporphyrin + Fe2+ <=> Heme + 2 H+ (R00310, EC 4.98.1.1). Catalysed by protoporphyrin/coproporphyrin ferrochelatase: KR75_14115.

[Valine/isoleucine biosynthesis, pyruvate => valine / 2-oxobutanoate => isoleucine (module M00019, complete in this genome)]
1. Pyruvate <=> (S)-2-Acetolactate. (S)-2-Acetolactate + CO2 <=> 2 Pyruvate (R00226, EC 2.2.1.6). Catalysed by acetolactate synthase I/II/III large subunit: KR75_03050, KR75_07965, KR75_08865, KR75_12195, KR75_23175; acetolactate synthase I/III small subunit: KR75_07960, KR75_12200; acetolactate synthase II small subunit: ilvM (KR75_08870).
2. (S)-2-Acetolactate <=> 3-Hydroxy-3-methyl-2-oxobutanoic acid (R05071, EC 1.1.1.86). Catalysed by ketol-acid reductoisomerase: KR75_08895.
3. 3-Hydroxy-3-methyl-2-oxobutanoic acid <=> (R)-2,3-Dihydroxy-3-methylbutanoate. (R)-2,3-Dihydroxy-3-methylbutanoate + NADP+ <=> 3-Hydroxy-3-methyl-2-oxobutanoic acid + NADPH + H+ (R04440, EC 1.1.1.86). Catalysed by ketol-acid reductoisomerase: KR75_08895.
  Alternative to steps 2-3: (S)-2-Acetolactate => (R)-2,3-Dihydroxy-3-methylbutanoate. (R)-2,3-Dihydroxy-3-methylbutanoate + NADP+ <=> (S)-2-Acetolactate + NADPH + H+ (R04439, EC 1.1.1.86). Catalysed by ketol-acid reductoisomerase: KR75_08895.
4. (R)-2,3-Dihydroxy-3-methylbutanoate <=> 3-Methyl-2-oxobutanoic acid. (R)-2,3-Dihydroxy-3-methylbutanoate <=> 3-Methyl-2-oxobutanoic acid + H2O (R04441, EC 4.2.1.9). Catalysed by dihydroxy-acid dehydratase: KR75_08880.
5. 3-Methyl-2-oxobutanoic acid <=> L-Valine. L-Valine + 2-Oxoglutarate <=> 3-Methyl-2-oxobutanoic acid + L-Glutamate (R01214, EC 2.6.1.42). Catalysed by branched-chain amino acid aminotransferase: KR75_08875.
6. New starting compound: 2-Oxobutanoate <=> (S)-2-Aceto-2-hydroxybutanoate. Pyruvate + 2-Oxobutanoate <=> (S)-2-Aceto-2-hydroxybutanoate + CO2 (R08648, EC 2.2.1.6). Catalysed by acetolactate synthase I/II/III large subunit: KR75_03050, KR75_07965, KR75_08865, KR75_12195, KR75_23175; acetolactate synthase I/III small subunit: KR75_07960, KR75_12200; acetolactate synthase II small subunit: ilvM.
7. (S)-2-Aceto-2-hydroxybutanoate <=> (R)-3-Hydroxy-3-methyl-2-oxopentanoate (R05069, EC 1.1.1.86). Catalysed by ketol-acid reductoisomerase: KR75_08895.
8. (R)-3-Hydroxy-3-methyl-2-oxopentanoate <=> (R)-2,3-Dihydroxy-3-methylpentanoate. (R)-2,3-Dihydroxy-3-methylpentanoate + NADP+ <=> (R)-3-Hydroxy-3-methyl-2-oxopentanoate + NADPH + H+ (R05068, EC 1.1.1.86). Catalysed by ketol-acid reductoisomerase: KR75_08895.
9. (R)-2,3-Dihydroxy-3-methylpentanoate <=> (S)-3-Methyl-2-oxopentanoic acid. (R)-2,3-Dihydroxy-3-methylpentanoate <=> (S)-3-Methyl-2-oxopentanoic acid + H2O (R05070, EC 4.2.1.9). Catalysed by dihydroxy-acid dehydratase: KR75_08880.
10. (S)-3-Methyl-2-oxopentanoic acid <=> L-Isoleucine. L-Isoleucine + 2-Oxoglutarate <=> (S)-3-Methyl-2-oxopentanoic acid + L-Glutamate (R02199, EC 2.6.1.42). Catalysed by branched-chain amino acid aminotransferase: KR75_08875.

[Histidine biosynthesis, PRPP => histidine (module M00026, complete in this genome)]
1. 5-Phospho-alpha-D-ribose 1-diphosphate <=> 1-(5-Phospho-D-ribosyl)-ATP. 1-(5-Phospho-D-ribosyl)-ATP + Diphosphate <=> ATP + 5-Phospho-alpha-D-ribose 1-diphosphate (R01071, EC 2.4.2.17). Catalysed by ATP phosphoribosyltransferase: KR75_26230.
2. 1-(5-Phospho-D-ribosyl)-ATP <=> Phosphoribosyl-AMP. 1-(5-Phospho-D-ribosyl)-ATP + H2O <=> Phosphoribosyl-AMP + Diphosphate (R04035, EC 3.6.1.31). Catalysed by phosphoribosyl-AMP cyclohydrolase / phosphoribosyl-ATP pyrophosphohydrolase: KR75_26265.
3. Phosphoribosyl-AMP <=> 5-(5-Phospho-D-ribosylaminoformimino)-1-(5-phosphoribosyl)-imidazole-4-carboxamide. Phosphoribosyl-AMP + H2O <=> 5-(5-Phospho-D-ribosylaminoformimino)-1-(5-phosphoribosyl)-imidazole-4-carboxamide (R04037, EC 3.5.4.19). Catalysed by phosphoribosyl-AMP cyclohydrolase / phosphoribosyl-ATP pyrophosphohydrolase: KR75_26265.
4. 5-(5-Phospho-D-ribosylaminoformimino)-1-(5-phosphoribosyl)-imidazole-4-carboxamide <=> N-(5'-Phospho-D-1'-ribulosylformimino)-5-amino-1-(5''-phospho-D-ribosyl)-4-imidazolecarboxamide (R04640, EC 5.3.1.16). Catalysed by phosphoribosylformimino-5-aminoimidazole carboxamide ribotide isomerase: KR75_26255.
5. N-(5'-Phospho-D-1'-ribulosylformimino)-5-amino-1-(5''-phospho-D-ribosyl)-4-imidazolecarboxamide <=> D-erythro-1-(Imidazol-4-yl)glycerol 3-phosphate. N-(5'-Phospho-D-1'-ribulosylformimino)-5-amino-1-(5''-phospho-D-ribosyl)-4-imidazolecarboxamide + L-Glutamine <=> D-erythro-1-(Imidazol-4-yl)glycerol 3-phosphate + 1-(5'-Phosphoribosyl)-5-amino-4-imidazolecarboxamide + L-Glutamate (R04558, EC 4.3.2.10). Catalysed by imidazole glycerol-phosphate synthase subunit HisF: KR75_26260; imidazole glycerol-phosphate synthase subunit HisH: KR75_26250.
6. D-erythro-1-(Imidazol-4-yl)glycerol 3-phosphate <=> 3-(Imidazol-4-yl)-2-oxopropyl phosphate. D-erythro-1-(Imidazol-4-yl)glycerol 3-phosphate <=> 3-(Imidazol-4-yl)-2-oxopropyl phosphate + H2O (R03457, EC 4.2.1.19). Catalysed by imidazoleglycerol-phosphate dehydratase / histidinol-phosphatase: KR75_26245.
7. 3-(Imidazol-4-yl)-2-oxopropyl phosphate <=> L-Histidinol phosphate. L-Histidinol phosphate + 2-Oxoglutarate <=> 3-(Imidazol-4-yl)-2-oxopropyl phosphate + L-Glutamate (R03243, EC 2.6.1.9). Catalysed by histidinol-phosphate aminotransferase: KR75_26240.
8. L-Histidinol phosphate <=> L-Histidinol. L-Histidinol phosphate + H2O <=> L-Histidinol + Orthophosphate (R03013, EC 3.1.3.15). Catalysed by imidazoleglycerol-phosphate dehydratase / histidinol-phosphatase: KR75_26245.
9. L-Histidinol <=> L-Histidinal. L-Histidinol + NAD+ <=> L-Histidinal + NADH + H+ (R03012, EC 1.1.1.23). Catalysed by histidinol dehydrogenase: KR75_26235.
10. L-Histidinal <=> L-Histidine. L-Histidinal + H2O + NAD+ <=> L-Histidine + NADH + H+ (R01163, EC 1.1.1.23). Catalysed by histidinol dehydrogenase: KR75_26235.

[Riboflavin biosynthesis, plants and bacteria, GTP => riboflavin/FMN/FAD (module M00125, complete in this genome)]
1. GTP <=> 2,5-Diamino-6-(5-phospho-D-ribosylamino)pyrimidin-4(3H)-one. GTP + 4 H2O <=> Formate + 2,5-Diamino-6-(5-phospho-D-ribosylamino)pyrimidin-4(3H)-one + 2 Orthophosphate (R00425, EC 3.5.4.25). Catalysed by GTP cyclohydrolase II: KR75_18950.
2. 2,5-Diamino-6-(5-phospho-D-ribosylamino)pyrimidin-4(3H)-one <=> 5-Amino-6-(5'-phosphoribosylamino)uracil. 2,5-Diamino-6-(5-phospho-D-ribosylamino)pyrimidin-4(3H)-one + H2O <=> 5-Amino-6-(5'-phosphoribosylamino)uracil + Ammonia (R03459, EC 3.5.4.26). Catalysed by diaminohydroxyphosphoribosylaminopyrimidine deaminase / 5-amino-6-(5-phosphoribosylamino)uracil reductase: KR75_13655.
3. 5-Amino-6-(5'-phosphoribosylamino)uracil <=> 5-Amino-6-(5'-phospho-D-ribitylamino)uracil. 5-Amino-6-(5'-phospho-D-ribitylamino)uracil + NADP+ <=> 5-Amino-6-(5'-phosphoribosylamino)uracil + NADPH + H+ (R03458, EC 1.1.1.193). Catalysed by diaminohydroxyphosphoribosylaminopyrimidine deaminase / 5-amino-6-(5-phosphoribosylamino)uracil reductase: KR75_13655.
4. 5-Amino-6-(5'-phospho-D-ribitylamino)uracil <=> 5-Amino-6-(1-D-ribitylamino)uracil. 5-Amino-6-(5'-phospho-D-ribitylamino)uracil + H2O <=> 5-Amino-6-(1-D-ribitylamino)uracil + Orthophosphate (R07280, EC 3.1.3.104). Catalysed by FMN hydrolase / 5-amino-6-(5-phospho-D-ribitylamino)uracil phosphatase: KR75_16340; FMN hydrolase / 5-amino-6-(5-phospho-D-ribitylamino)uracil phosphatase: KR75_09090.
5. New starting compound: D-Ribulose 5-phosphate <=> L-3,4-Dihydroxybutan-2-one 4-phosphate. D-Ribulose 5-phosphate <=> L-3,4-Dihydroxybutan-2-one 4-phosphate + Formate (R07281, EC 4.1.99.12). Catalysed by 3,4-dihydroxy 2-butanone 4-phosphate synthase: KR75_04800.
6. 5-Amino-6-(1-D-ribitylamino)uracil + L-3,4-Dihydroxybutan-2-one 4-phosphate <=> 6,7-Dimethyl-8-(D-ribityl)lumazine. 5-Amino-6-(1-D-ribitylamino)uracil + L-3,4-Dihydroxybutan-2-one 4-phosphate <=> 6,7-Dimethyl-8-(D-ribityl)lumazine + 2 H2O + Orthophosphate (R04457, EC 2.5.1.78). Catalysed by 6,7-dimethyl-8-ribityllumazine synthase: KR75_13660.
7. 6,7-Dimethyl-8-(D-ribityl)lumazine <=> Riboflavin. 2 6,7-Dimethyl-8-(D-ribityl)lumazine <=> Riboflavin + 5-Amino-6-(1-D-ribitylamino)uracil (R00066, EC 2.5.1.9). Catalysed by riboflavin synthase: KR75_22825.
8. Riboflavin <=> FMN. ATP + Riboflavin <=> ADP + FMN (R00549, EC 2.7.1.26). Catalysed by riboflavin kinase / FMN adenylyltransferase: KR75_11900.
9. FMN <=> FAD. ATP + FMN <=> Diphosphate + FAD (R00161, EC 2.7.7.2). Catalysed by riboflavin kinase / FMN adenylyltransferase: KR75_11900.

[Menaquinone biosynthesis, chorismate (+ polyprenyl-PP) => menaquinol (module M00116, complete in this genome)]
1. Chorismate <=> Isochorismate (R01717, EC 5.4.4.2). Catalysed by isochorismate synthase: KR75_14970; menaquinone-specific isochorismate synthase: KR75_00840.
2. Isochorismate <=> 2-Succinyl-5-enolpyruvyl-6-hydroxy-3-cyclohexene-1-carboxylate. Isochorismate + 2-Oxoglutarate <=> 2-Succinyl-5-enolpyruvyl-6-hydroxy-3-cyclohexene-1-carboxylate + CO2 (R08165, EC 2.2.1.9). Catalysed by 2-succinyl-5-enolpyruvyl-6-hydroxy-3-cyclohexene-1-carboxylate synthase: KR75_00835.
3. 2-Succinyl-5-enolpyruvyl-6-hydroxy-3-cyclohexene-1-carboxylate <=> (1R,6R)-6-Hydroxy-2-succinylcyclohexa-2,4-diene-1-carboxylate. 2-Succinyl-5-enolpyruvyl-6-hydroxy-3-cyclohexene-1-carboxylate <=> (1R,6R)-6-Hydroxy-2-succinylcyclohexa-2,4-diene-1-carboxylate + Pyruvate (R08166, EC 4.2.99.20). Catalysed by 2-succinyl-6-hydroxy-2,4-cyclohexadiene-1-carboxylate synthase: KR75_00830.
4. (1R,6R)-6-Hydroxy-2-succinylcyclohexa-2,4-diene-1-carboxylate <=> 2-Succinylbenzoate. 2-Succinylbenzoate + H2O <=> (1R,6R)-6-Hydroxy-2-succinylcyclohexa-2,4-diene-1-carboxylate (R04031, EC 4.2.1.113). Catalysed by o-succinylbenzoate synthase: KR75_00820.
5. 2-Succinylbenzoate <=> 2-Succinylbenzoyl-CoA. ATP + 2-Succinylbenzoate + CoA <=> AMP + Diphosphate + 2-Succinylbenzoyl-CoA (R04030, EC 6.2.1.26). Catalysed by o-succinylbenzoate---CoA ligase: KR75_00815.
6. 2-Succinylbenzoyl-CoA <=> 1,4-Dihydroxy-2-naphthoyl-CoA. 2-Succinylbenzoyl-CoA <=> 1,4-Dihydroxy-2-naphthoyl-CoA + H2O (R07263, EC 4.1.3.36). Catalysed by naphthoate synthase: KR75_00825.
7. 1,4-Dihydroxy-2-naphthoyl-CoA <=> 1,4-Dihydroxy-2-naphthoate. 1,4-Dihydroxy-2-naphthoyl-CoA + H2O <=> 1,4-Dihydroxy-2-naphthoate + CoA (R07262, EC 3.1.2.28). Catalysed by 1,4-dihydroxy-2-naphthoyl-CoA hydrolase: KR75_24135.
8. 1,4-Dihydroxy-2-naphthoate + all-trans-Polyprenyl diphosphate <=> Demethylmenaquinol. all-trans-Polyprenyl diphosphate + 1,4-Dihydroxy-2-naphthoate <=> Demethylmenaquinol + Diphosphate + CO2 (R10757, EC 2.5.1.74). Catalysed by 1,4-dihydroxy-2-naphthoate polyprenyltransferase: KR75_08665.
9. Demethylmenaquinol <=> Menaquinol. Demethylmenaquinol + S-Adenosyl-L-methionine <=> Menaquinol + S-Adenosyl-L-homocysteine (R09736, EC 2.1.1.163). Catalysed by demethylmenaquinone methyltransferase / 2-methoxy-6-polyprenyl-1,4-benzoquinol methylase: KR75_09180.

[Ubiquinone biosynthesis, prokaryotes, chorismate (+ polyprenyl-PP) => ubiquinol (module M00117, complete in this genome)]
1. Chorismate <=> 4-Hydroxybenzoate. 4-Hydroxybenzoate + Pyruvate <=> Chorismate (R01302, EC 4.1.3.40). Catalysed by chorismate lyase: KR75_09655.
2. 4-Hydroxybenzoate + all-trans-Polyprenyl diphosphate <=> 4-Hydroxy-3-polyprenylbenzoate. all-trans-Polyprenyl diphosphate + 4-Hydroxybenzoate <=> 4-Hydroxy-3-polyprenylbenzoate + Diphosphate (R05000, EC 2.5.1.39). Catalysed by 4-hydroxybenzoate polyprenyltransferase: KR75_09660.
3. 4-Hydroxy-3-polyprenylbenzoate <=> 2-Polyprenylphenol. 2-Polyprenylphenol + CO2 <=> 4-Hydroxy-3-polyprenylbenzoate (R04985, EC 4.1.1.98). Catalysed by 4-hydroxy-3-polyprenylbenzoate decarboxylase: KR75_09220; flavin prenyltransferase: KR75_01025, KR75_03120.
4. 2-Polyprenylphenol <=> 2-Polyprenyl-6-hydroxyphenol. 2-Polyprenylphenol + NADPH + H+ + Oxygen <=> 2-Polyprenyl-6-hydroxyphenol + NADP+ + H2O (R08768, EC 1.14.13.240). Catalysed by 2-polyprenylphenol 6-hydroxylase: KR75_04325.
5. 2-Polyprenyl-6-hydroxyphenol <=> 2-Polyprenyl-6-methoxyphenol. 2-Polyprenyl-6-hydroxyphenol + S-Adenosyl-L-methionine <=> 2-Polyprenyl-6-methoxyphenol + S-Adenosyl-L-homocysteine (R08769, EC 2.1.1.222). Catalysed by 2-polyprenyl-6-hydroxyphenyl methylase / 3-demethylubiquinone-9 3-methyltransferase: KR75_00725.
6. 2-Polyprenyl-6-methoxyphenol <=> 2-Methoxy-6-all-trans-polyprenyl-1,4-benzoquinol. 2-Polyprenyl-6-methoxyphenol + Oxygen <=> 2-Methoxy-6-all-trans-polyprenyl-1,4-benzoquinol + H2O (R12658, EC 1.14.13.-). Catalysed by 2-octaprenyl-6-methoxyphenol hydroxylase: KR75_04330.
7. 2-Methoxy-6-all-trans-polyprenyl-1,4-benzoquinol <=> 5-Methoxy-2-methyl-3-(all-trans-polyprenyl)benzene-1,4-diol. S-Adenosyl-L-methionine + 2-Methoxy-6-all-trans-polyprenyl-1,4-benzoquinol <=> S-Adenosyl-L-homocysteine + 5-Methoxy-2-methyl-3-(all-trans-polyprenyl)benzene-1,4-diol (R09737, EC 2.1.1.201). Catalysed by demethylmenaquinone methyltransferase / 2-methoxy-6-polyprenyl-1,4-benzoquinol methylase: KR75_09180.
8. 5-Methoxy-2-methyl-3-(all-trans-polyprenyl)benzene-1,4-diol <=> 3-Demethylubiquinol. 5-Methoxy-2-methyl-3-(all-trans-polyprenyl)benzene-1,4-diol + Reduced acceptor + Oxygen <=> 3-Demethylubiquinol + Acceptor + H2O (R12067, EC 1.14.99.60). Catalysed by 3-demethoxyubiquinol 3-hydroxylase: ubiF (KR75_15375).
9. 3-Demethylubiquinol <=> Ubiquinol. S-Adenosyl-L-methionine + 3-Demethylubiquinol <=> S-Adenosyl-L-homocysteine + Ubiquinol (R12657, EC 2.1.1.64). Catalysed by 2-polyprenyl-6-hydroxyphenyl methylase / 3-demethylubiquinone-9 3-methyltransferase: KR75_00725.

[C5 isoprenoid biosynthesis, non-mevalonate pathway (module M00096, complete in this genome)]
1. D-Glyceraldehyde 3-phosphate + Pyruvate <=> 1-Deoxy-D-xylulose 5-phosphate. Pyruvate + D-Glyceraldehyde 3-phosphate <=> 1-Deoxy-D-xylulose 5-phosphate + CO2 (R05636, EC 2.2.1.7). Catalysed by 1-deoxy-D-xylulose-5-phosphate synthase: KR75_13685.
2. 1-Deoxy-D-xylulose 5-phosphate <=> 2-C-Methyl-D-erythritol 4-phosphate. 2-C-Methyl-D-erythritol 4-phosphate + NADP+ <=> 1-Deoxy-D-xylulose 5-phosphate + NADPH + H+ (R05688, EC 1.1.1.267). Catalysed by 1-deoxy-D-xylulose-5-phosphate reductoisomerase: KR75_12725.
3. 2-C-Methyl-D-erythritol 4-phosphate <=> 4-(Cytidine 5'-diphospho)-2-C-methyl-D-erythritol. 2-C-Methyl-D-erythritol 4-phosphate + CTP <=> 4-(Cytidine 5'-diphospho)-2-C-methyl-D-erythritol + Diphosphate (R05633, EC 2.7.7.60). Catalysed by 2-C-methyl-D-erythritol 4-phosphate cytidylyltransferase: KR75_03175.
4. 4-(Cytidine 5'-diphospho)-2-C-methyl-D-erythritol <=> 2-Phospho-4-(cytidine 5'-diphospho)-2-C-methyl-D-erythritol. 4-(Cytidine 5'-diphospho)-2-C-methyl-D-erythritol + ATP <=> 2-Phospho-4-(cytidine 5'-diphospho)-2-C-methyl-D-erythritol + ADP (R05634, EC 2.7.1.148). Catalysed by 4-diphosphocytidyl-2-C-methyl-D-erythritol kinase: KR75_24545.
5. 2-Phospho-4-(cytidine 5'-diphospho)-2-C-methyl-D-erythritol <=> 2-C-Methyl-D-erythritol 2,4-cyclodiphosphate. 2-Phospho-4-(cytidine 5'-diphospho)-2-C-methyl-D-erythritol <=> 2-C-Methyl-D-erythritol 2,4-cyclodiphosphate + CMP (R05637, EC 4.6.1.12). Catalysed by 2-C-methyl-D-erythritol 2,4-cyclodiphosphate synthase: KR75_03170.
6. 2-C-Methyl-D-erythritol 2,4-cyclodiphosphate <=> 1-Hydroxy-2-methyl-2-butenyl 4-diphosphate. 2-C-Methyl-D-erythritol 2,4-cyclodiphosphate + 2 Reduced ferredoxin <=> 1-Hydroxy-2-methyl-2-butenyl 4-diphosphate + H2O + 2 Oxidized ferredoxin (R08689, EC 1.17.7.1). Catalysed by (E)-4-hydroxy-3-methylbut-2-enyl-diphosphate synthase: KR75_01765. Alternatively: 1-Hydroxy-2-methyl-2-butenyl 4-diphosphate + H2O + Oxidized flavodoxin <=> 2-C-Methyl-D-erythritol 2,4-cyclodiphosphate + Reduced flavodoxin (R10859, EC 1.17.7.3). Catalysed by (E)-4-hydroxy-3-methylbut-2-enyl-diphosphate synthase: KR75_01765.
7. 1-Hydroxy-2-methyl-2-butenyl 4-diphosphate <=> Isopentenyl diphosphate. 1-Hydroxy-2-methyl-2-butenyl 4-diphosphate + 2 Reduced ferredoxin + 2 H+ <=> Isopentenyl diphosphate + 2 Oxidized ferredoxin + H2O (R05884, EC 1.17.7.4). Catalysed by 4-hydroxy-3-methylbut-2-en-1-yl diphosphate reductase: KR75_11920.
8. Isopentenyl diphosphate <=> Dimethylallyl diphosphate (R01123, EC 5.3.3.2). Catalysed by isopentenyl-diphosphate Delta-isomerase: KR75_04210.

[Siroheme biosynthesis, glutamyl-tRNA => siroheme (module M00846, complete in this genome)]
1. L-Glutamyl-tRNA(Glu) <=> (S)-4-Amino-5-oxopentanoate. Reaction R04109 (KR75_24535), as in step 2 of module M00121.
2. (S)-4-Amino-5-oxopentanoate <=> 5-Aminolevulinate. Reaction R02272 (KR75_12640), as in step 3 of module M00121.
3. 5-Aminolevulinate <=> Porphobilinogen. Reaction R00036 (KR75_13400), as in step 4 of module M00121.
4. Porphobilinogen <=> Hydroxymethylbilane. Reaction R00084 (KR75_09055), as in step 5 of module M00121.
5. Hydroxymethylbilane <=> Uroporphyrinogen III. Reaction R03165 (KR75_09050), as in step 6 of module M00121.
6. Uroporphyrinogen III <=> Precorrin 2. 2 S-Adenosyl-L-methionine + Uroporphyrinogen III <=> 2 S-Adenosyl-L-homocysteine + Precorrin 2 (R03194, EC 2.1.1.107). Catalysed by uroporphyrin-III C-methyltransferase / precorrin-2 dehydrogenase / sirohydrochlorin ferrochelatase: KR75_03205, KR75_06320; uroporphyrin-III C-methyltransferase: KR75_09045.
7. Precorrin 2 <=> Sirohydrochlorin. Precorrin 2 + NAD+ <=> Sirohydrochlorin + NADH + H+ (R03947, EC 1.3.1.76). Catalysed by uroporphyrin-III C-methyltransferase / precorrin-2 dehydrogenase / sirohydrochlorin ferrochelatase: KR75_03205, KR75_06320.
8. Sirohydrochlorin <=> Siroheme. Siroheme + 2 H+ <=> Fe2+ + Sirohydrochlorin (R02864, EC 4.99.1.4). Catalysed by uroporphyrin-III C-methyltransferase / precorrin-2 dehydrogenase / sirohydrochlorin ferrochelatase: KR75_03205, KR75_06320.

[Ubiquinone biosynthesis, O2-independent, prokaryotes, chorismate (+ polyprenyl-PP) => ubiquinol (module M00989, complete in this genome)]
1. Chorismate <=> 4-Hydroxybenzoate. Reaction R01302 (KR75_09655), as in step 1 of module M00117.
2. 4-Hydroxybenzoate + all-trans-Polyprenyl diphosphate <=> 4-Hydroxy-3-polyprenylbenzoate. Reaction R05000 (KR75_09660), as in step 2 of module M00117.
3. 4-Hydroxy-3-polyprenylbenzoate <=> 2-Polyprenylphenol. Reaction R04985 (KR75_09220, KR75_01025, KR75_03120), as in step 3 of module M00117.
4. 2-Polyprenylphenol <=> 2-Polyprenyl-6-hydroxyphenol. 2-Polyprenylphenol + Prephenate + Acceptor <=> 2-Polyprenyl-6-hydroxyphenol + Phenylpyruvate + CO2 + Reduced acceptor (R13439, EC 1.97.1.15). Catalysed by 2-(all-trans-polyprenyl)phenol 6-hydroxylase (prephenate) UbiU: KR75_05360; 2-(all-trans-polyprenyl)phenol 6-hydroxylase (prephenate) UbiV: KR75_05365.
5. 2-Polyprenyl-6-hydroxyphenol <=> 2-Polyprenyl-6-methoxyphenol. Reaction R08769 (KR75_00725), as in step 5 of module M00117.
6. 2-Polyprenyl-6-methoxyphenol <=> 2-Methoxy-6-all-trans-polyprenyl-1,4-benzoquinol. 2-Polyprenyl-6-methoxyphenol + Prephenate + Acceptor <=> 2-Methoxy-6-all-trans-polyprenyl-1,4-benzoquinol + Phenylpyruvate + CO2 + Reduced acceptor (R13440, EC 1.97.1.15). Catalysed by 2-(all-trans-polyprenyl)phenol 6-hydroxylase (prephenate) UbiU: KR75_05360; 2-(all-trans-polyprenyl)phenol 6-hydroxylase (prephenate) UbiV: KR75_05365.
7. 2-Methoxy-6-all-trans-polyprenyl-1,4-benzoquinol <=> 5-Methoxy-2-methyl-3-(all-trans-polyprenyl)benzene-1,4-diol. Reaction R09737 (KR75_09180), as in step 7 of module M00117.
8. 5-Methoxy-2-methyl-3-(all-trans-polyprenyl)benzene-1,4-diol <=> 3-Demethylubiquinol. 5-Methoxy-2-methyl-3-(all-trans-polyprenyl)benzene-1,4-diol + Prephenate + Acceptor <=> 3-Demethylubiquinol + Phenylpyruvate + CO2 + Reduced acceptor (R13441, EC 1.97.1.15). Catalysed by 2-(all-trans-polyprenyl)phenol 6-hydroxylase (prephenate) UbiU: KR75_05360; 2-(all-trans-polyprenyl)phenol 6-hydroxylase (prephenate) UbiV: KR75_05365.
9. 3-Demethylubiquinol <=> Ubiquinol. Reaction R12657 (KR75_00725), as in step 9 of module M00117.

[Shikimate pathway, phosphoenolpyruvate + erythrose-4P => chorismate (module M00022, complete in this genome)]
1. Phosphoenolpyruvate + D-Erythrose 4-phosphate <=> 2-Dehydro-3-deoxy-D-arabino-heptonate 7-phosphate. Phosphoenolpyruvate + D-Erythrose 4-phosphate + H2O <=> 2-Dehydro-3-deoxy-D-arabino-heptonate 7-phosphate + Orthophosphate (R01826, EC 2.5.1.54). Catalysed by 3-deoxy-7-phosphoheptulonate synthase: KR75_02145, KR75_15740, KR75_24165.
2. 2-Dehydro-3-deoxy-D-arabino-heptonate 7-phosphate <=> 3-Dehydroquinate. 2-Dehydro-3-deoxy-D-arabino-heptonate 7-phosphate <=> 3-Dehydroquinate + Orthophosphate (R03083, EC 4.2.3.4). Catalysed by 3-dehydroquinate synthase: KR75_06350.
3. 3-Dehydroquinate <=> 3-Dehydroshikimate. 3-Dehydroquinate <=> 3-Dehydroshikimate + H2O (R03084, EC 4.2.1.10). Catalysed by 3-dehydroquinate dehydratase I: KR75_12150; 3-dehydroquinate dehydratase II: KR75_05860.
4. 3-Dehydroshikimate <=> Shikimate. Shikimate + NADP+ <=> 3-Dehydroshikimate + NADPH + H+ (R02413, EC 1.1.1.25). Catalysed by shikimate dehydrogenase: KR75_05955.
5. Shikimate <=> Shikimate 3-phosphate. ATP + Shikimate <=> ADP + Shikimate 3-phosphate (R02412, EC 2.7.1.71). Catalysed by shikimate kinase: KR75_06355, KR75_13480.
6. Shikimate 3-phosphate <=> 5-O-(1-Carboxyvinyl)-3-phosphoshikimate. Phosphoenolpyruvate + Shikimate 3-phosphate <=> Orthophosphate + 5-O-(1-Carboxyvinyl)-3-phosphoshikimate (R03460, EC 2.5.1.19). Catalysed by 3-phosphoshikimate 1-carboxyvinyltransferase: KR75_16835.
7. 5-O-(1-Carboxyvinyl)-3-phosphoshikimate <=> Chorismate. 5-O-(1-Carboxyvinyl)-3-phosphoshikimate <=> Chorismate + Orthophosphate (R01714, EC 4.2.3.5). Catalysed by chorismate synthase: KR75_01140.

[Tryptophan biosynthesis, chorismate => tryptophan (module M00023, complete in this genome)]
1. Chorismate <=> Anthranilate. Chorismate + Ammonia <=> Anthranilate + Pyruvate + H2O (R00985, EC 4.1.3.27). Catalysed by anthranilate synthase component I: KR75_18880; anthranilate synthase/phosphoribosyltransferase: KR75_18875. Alternatively: Chorismate + L-Glutamine <=> Anthranilate + Pyruvate + L-Glutamate (R00986, EC 4.1.3.27). Catalysed by anthranilate synthase component I: KR75_18880; anthranilate synthase/phosphoribosyltransferase: KR75_18875.
2. Anthranilate <=> N-(5-Phospho-D-ribosyl)anthranilate. N-(5-Phospho-D-ribosyl)anthranilate + Diphosphate <=> Anthranilate + 5-Phospho-alpha-D-ribose 1-diphosphate (R01073, EC 2.4.2.18). Catalysed by anthranilate synthase/phosphoribosyltransferase: KR75_18875.
3. N-(5-Phospho-D-ribosyl)anthranilate <=> 1-(2-Carboxyphenylamino)-1-deoxy-D-ribulose 5-phosphate (R03509, EC 5.3.1.24). Catalysed by indole-3-glycerol phosphate synthase / phosphoribosylanthranilate isomerase: KR75_18870.
4. 1-(2-Carboxyphenylamino)-1-deoxy-D-ribulose 5-phosphate <=> Indoleglycerol phosphate. 1-(2-Carboxyphenylamino)-1-deoxy-D-ribulose 5-phosphate <=> Indoleglycerol phosphate + CO2 + H2O (R03508, EC 4.1.1.48). Catalysed by indole-3-glycerol phosphate synthase / phosphoribosylanthranilate isomerase: KR75_18870.
5. Indoleglycerol phosphate <=> L-Tryptophan. L-Serine + Indoleglycerol phosphate <=> L-Tryptophan + D-Glyceraldehyde 3-phosphate + H2O (R02722, EC 4.2.1.20). Catalysed by tryptophan synthase alpha chain: KR75_18860; tryptophan synthase beta chain: KR75_18865.

[Glyoxylate cycle (module M00012, complete in this genome)]
1. Acetyl-CoA + Oxaloacetate <=> Citrate. Citrate + CoA <=> Acetyl-CoA + H2O + Oxaloacetate (R00351, EC 2.3.3.1). Catalysed by citrate synthase: KR75_14275, KR75_15585.
2. Citrate <=> cis-Aconitate. Citrate <=> cis-Aconitate + H2O (R01325, EC 4.2.1.3). Catalysed by aconitate hydratase: KR75_18945; aconitate hydratase 2 / 2-methylisocitrate dehydratase: KR75_12410.
3. cis-Aconitate <=> Isocitrate. Isocitrate <=> cis-Aconitate + H2O (R01900, EC 4.2.1.3). Catalysed by aconitate hydratase: KR75_18945; aconitate hydratase 2 / 2-methylisocitrate dehydratase: KR75_12410.
4. Isocitrate <=> Glyoxylate. Isocitrate <=> Succinate + Glyoxylate (R00479, EC 4.1.3.1). Catalysed by isocitrate/methylisocitrate lyase: KR75_09510.
5. Acetyl-CoA + Glyoxylate <=> (S)-Malate. (S)-Malate + CoA <=> Acetyl-CoA + H2O + Glyoxylate (R00472, EC 2.3.3.9). Catalysed by malate synthase: KR75_09505.
6. (S)-Malate <=> Oxaloacetate. (S)-Malate + NAD+ <=> Oxaloacetate + NADH + H+ (R00342, EC 1.1.1.37). Catalysed by malate dehydrogenase: KR75_05760.

[Threonine biosynthesis, aspartate => homoserine => threonine (module M00018, complete in this genome)]
1. L-Aspartate <=> 4-Phospho-L-aspartate. ATP + L-Aspartate <=> ADP + 4-Phospho-L-aspartate (R00480, EC 2.7.2.4). Catalysed by aspartate kinase: KR75_09600; bifunctional aspartokinase / homoserine dehydrogenase 1: KR75_11815; bifunctional aspartokinase / homoserine dehydrogenase 2: KR75_08710.
2. 4-Phospho-L-aspartate <=> L-Aspartate 4-semialdehyde. L-Aspartate 4-semialdehyde + Orthophosphate + NADP+ <=> 4-Phospho-L-aspartate + NADPH + H+ (R02291, EC 1.2.1.11). Catalysed by aspartate-semialdehyde dehydrogenase: KR75_06555, KR75_21585.
3. L-Aspartate 4-semialdehyde <=> L-Homoserine. L-Homoserine + NAD+ <=> L-Aspartate 4-semialdehyde + NADH + H+ (R01773, EC 1.1.1.3). Catalysed by bifunctional aspartokinase / homoserine dehydrogenase 1: KR75_11815; bifunctional aspartokinase / homoserine dehydrogenase 2: KR75_08710. Alternatively: L-Homoserine + NADP+ <=> L-Aspartate 4-semialdehyde + NADPH + H+ (R01775, EC 1.1.1.3). Catalysed by bifunctional aspartokinase / homoserine dehydrogenase 1: KR75_11815; bifunctional aspartokinase / homoserine dehydrogenase 2: KR75_08710.
4. L-Homoserine <=> O-Phospho-L-homoserine. ATP + L-Homoserine <=> ADP + O-Phospho-L-homoserine (R01771, EC 2.7.1.39). Catalysed by homoserine kinase: KR75_11820.
5. O-Phospho-L-homoserine <=> L-Threonine. O-Phospho-L-homoserine + H2O <=> L-Threonine + Orthophosphate (R01466, EC 4.2.3.1). Catalysed by threonine synthase: KR75_11825.

[Pantothenate biosynthesis, valine/L-aspartate => pantothenate (module M00119, complete in this genome)]
1. L-Valine <=> 3-Methyl-2-oxobutanoic acid. Reaction R01214 (KR75_08875), as in step 5 of module M00019.
2. 3-Methyl-2-oxobutanoic acid <=> 2-Dehydropantoate. 5,10-Methylenetetrahydrofolate + 3-Methyl-2-oxobutanoic acid + H2O <=> Tetrahydrofolate + 2-Dehydropantoate (R01226, EC 2.1.2.11). Catalysed by 3-methyl-2-oxobutanoate hydroxymethyltransferase: KR75_12495.
3. 2-Dehydropantoate <=> (R)-Pantoate. (R)-Pantoate + NADP+ <=> 2-Dehydropantoate + NADPH + H+ (R02472, EC 1.1.1.169). Catalysed by 2-dehydropantoate 2-reductase: KR75_13715, KR75_19600.
4. New starting compound: L-Aspartate <=> beta-Alanine. L-Aspartate <=> beta-Alanine + CO2 (R00489, EC 4.1.1.11). Catalysed by aspartate 1-decarboxylase: KR75_12485.
5. (R)-Pantoate + beta-Alanine <=> Pantothenate. ATP + (R)-Pantoate + beta-Alanine <=> AMP + Diphosphate + Pantothenate (R02473, EC 6.3.2.1). Catalysed by pantoate--beta-alanine ligase: KR75_12490.

[Leucine biosynthesis, 2-oxoisovalerate => 2-oxoisocaproate (module M00432, complete in this genome)]
1. 3-Methyl-2-oxobutanoic acid + Acetyl-CoA <=> alpha-Isopropylmalate. alpha-Isopropylmalate + CoA <=> Acetyl-CoA + 3-Methyl-2-oxobutanoic acid + H2O (R01213, EC 2.3.3.13). Catalysed by 2-isopropylmalate synthase: KR75_02675, KR75_12185.
2. alpha-Isopropylmalate <=> (2R,3S)-3-Isopropylmalate. alpha-Isopropylmalate <=> 2-Isopropylmaleate + H2O (R03968, EC 4.2.1.33). Catalysed by 3-isopropylmalate/(R)-2-methylmalate dehydratase large subunit: KR75_12175; 3-isopropylmalate/(R)-2-methylmalate dehydratase small subunit: KR75_12170. Then: (2R,3S)-3-Isopropylmalate <=> 2-Isopropylmaleate + H2O (R04001, EC 4.2.1.33). Catalysed by 3-isopropylmalate/(R)-2-methylmalate dehydratase large subunit: KR75_12175; 3-isopropylmalate/(R)-2-methylmalate dehydratase small subunit: KR75_12170.
